One subsystem of Path2Models BMID000000142307, a genome-scale metabolic model of Bacillus licheniformis (strain DSM 13 / ATCC 14580): 1 reaction and 2 genes.
The model assigns no subsystems; reactions are grouped by the KEGG pathway of their KEGG reaction, so a group may be only a fragment of its pathway. Arrows are two-way because the pipeline did not curate directions.

- H2O + cis-beta-D-glucosyl-2-hydroxycinnamate <-> cis-2-coumarate + D-glucopyranose in the intracellular. beta-D-Glucosyl-2-coumarinate glucohydrolase (EC 3.2.1.21), encoded by BLi03544 or BLi04168. KEGG R04998.

Subsystem: Phenylpropanoid biosynthesis